KBase model GCF_000018945.1: Nicotinate and nicotinamide metabolism
Organism: Thermotoga neapolitana DSM 4359
14 reactions and 11 genes.
The model file names no subsystems; reactions are grouped by the subsystem or pathway that their identifiers have in BiGG, VMH, KEGG or MetaCyc, so a group may be only a fragment of its pathway.

reaction | equation | compartment | EC | gene rule | PMID
rxn01670_c0: Nicotinamide ribonucleotide phosphohydrolase | H2O + Nicotinamide ribonucleotide -> Phosphate + N-Ribosylnicotinamide | cytosol | 3.1.3.5 | CTN_RS04005 | -
rxn01646_c0: N-Ribosylnicotinamide:orthophosphate ribosyltransferase | Phosphate + N-Ribosylnicotinamide <-> H+ + Nicotinamide + Ribose 1-phosphate | cytosol | 2.4.2.1 | CTN_RS04610 | -
rxn00938_c0: Nicotinamide amidohydrolase | H2O + Nicotinamide -> NH3 + Niacin | cytosol | 3.5.1.19, 3.5.1.4 | CTN_RS00955 | -
rxn01647_c0: Nicotinate D-ribonucleoside:orthophosphate ribosyltransferase | Phosphate + Nicotinate D-ribonucleoside <-> H+ + Niacin + Ribose 1-phosphate | cytosol | 2.4.2.1 | CTN_RS04610 | -
rxn01265_c0: Nicotinate D-ribonucleotide:diphosphate phosphoribosyltransferase | PPi + Nicotinate ribonucleotide <-> PRPP + Niacin | cytosol | 2.4.2.11 | CTN_RS00960 | -
rxn02402_c0: Nicotinate-nucleotide:pyrophosphate phosphoribosyltransferase (carboxylating) | H+ + PRPP + Quinolinate -> CO2 + PPi + Nicotinate ribonucleotide | cytosol | 2.4.2.19 | CTN_RS03665 | -
rxn02400_c0: Nicotinate D-ribonucleotide phosphohydrolase | H2O + Nicotinate ribonucleotide -> Phosphate + Nicotinate D-ribonucleoside | cytosol | 3.1.3.5 | CTN_RS04005 | -
rxn02155_c0: ATP:nicotinamide-nucleotide adenylyltransferase | ATP + Nicotinate ribonucleotide <-> PPi + Deamido-NAD | cytosol | 2.7.7.1, 2.7.7.18 | CTN_RS02980 | -
rxn00190_c0: Deamido-NAD+:L-glutamine amido-ligase (AMP-forming) | H2O + ATP + L-Glutamine + Deamido-NAD -> NAD + PPi + AMP + L-Glutamate + 2 H+ | cytosol | 6.3.5.1 | CTN_RS06605 | -
rxn00138_c0: deamido-NAD+:ammonia ligase (AMP-forming) | ATP + NH3 + Deamido-NAD -> NAD + PPi + AMP + 2 H+ | cytosol | 6.3.1.5, 6.3.5.1 | CTN_RS06605 and CTN_RS00060 | -
rxn05119_c0: L-aspartate:NAD+ oxidoreductase (deaminating) | NAD + L-Aspartate -> NADH + 2 H+ + Iminoaspartate | cytosol | 1.4.1.21 | CTN_RS03675 | -
rxn02988_c0: glycerone phosphate:iminosuccinate alkyltransferase (cyclizing) | Glycerone-phosphate + Iminoaspartate -> 2 H2O + Phosphate + Quinolinate | cytosol | 2.5.1.72 | CTN_RS03670 | -
rxn05117_c0: L-aspartate:NADP+ oxidoreductase (deaminating) | NADP + L-Aspartate -> NADPH + 2 H+ + Iminoaspartate | cytosol | 1.4.1.21 | CTN_RS03675 | -
rxn00077_c0: ATP:NAD+ 2'-phosphotransferase | ATP + NAD <-> NADP + ADP + H+ | cytosol | 2.7.1.23 | CTN_RS04590 | -